Lysine metabolism in Saccharomyces cerevisiae S288C
Subsystem of Model Exported from COBRA Toolbox (hongzhonglu/yeast_GEM_multi_omics_analysis), a genome-scale metabolic model of Saccharomyces cerevisiae S288C. It holds 8 reactions and 13 genes.

1. 2-aminoadipate transaminase (r_0018)
   2-oxoadipic acid + L-glutamate <-> 2-oxoglutarate + L-2-aminoadipate  (cytoplasm)
   Genes: YER152C or ARO8 or BNA3

2. L-aminoadipate-semialdehyde dehydrogenase (NADPH) (r_0678)
   ATP + H+ + L-2-aminoadipate + NADPH -> AMP + diphosphate + L-allysine + NADP(+)  (cytoplasm)
   Genes: LYS2 and LYS5

3. saccharopine dehydrogenase (NADP, L-glutamate forming) (r_0989)
   H+ + L-allysine + L-glutamate + NADPH -> H2O + L-saccharopine + NADP(+)  (cytoplasm)
   Genes: LYS9

4. saccharopine dehydrogenase (NAD, L-lysine forming) (r_0988)
   H2O + L-saccharopine + NAD -> 2-oxoglutarate + H+ + L-lysine + NADH  (cytoplasm)
   Genes: LYS1

5. 2-methylcitrate dehydratase (r_0027)
   homocitrate <-> but-1-ene-1,2,4-tricarboxylic acid + H2O  (cytoplasm)
   Genes: LYS4
   Note: MetaNetX ID curated (PR #220)

6. homoacontinate hydratase (r_0542)
   but-1-ene-1,2,4-tricarboxylic acid + H2O <-> homoisocitrate  (cytoplasm)
   Genes: ACO2 or LYS4

7. homoisocitrate dehydrogenase (r_0545)
   homoisocitrate + NAD -> 2-oxoadipic acid + CO2 + NADH  (cytoplasm)
   Genes: LYS12
   Note: model.S(606,430) curated (PR #222)

8. S-Adenosyl-L-methionine:histone-L-lysine N6-methyltransferase (r_4193)
   S-adenosyl-L-methionine + L-lysine-[histone] <-> H+ + S-adenosyl-L-homocysteine + N6-methyl-L-lysine-[histone]  (cytoplasm)
   Genes: SET1 or DOT1 or SET2
   Note: added after new annotation (PR #142)